One subsystem of AGORA2 Mycobacterium abscessus 5S 0422, a genome-scale metabolic model of Mycobacterium abscessus 5S 0422, version 2.01: 9 reactions and 24 genes.
Reactions are grouped by the subsystem they have in other AGORA2 strains.

1. Acetyl Coenzyme A C-Acetyltransferase, EC 2.3.1.9
   2 Acetyl-CoA ⇌ Acetoacetyl-CoA + Coenzyme A  (cytoplasm)
   Genes: HK05_RS22780 or HK05_RS22850 or HK05_RS23895 or HK05_RS18985 or HK05_RS06990 or HK05_RS09005 or HK05_RS22220 or HK05_RS02015 or HK05_RS20275 or HK05_RS17390 or HK05_RS21745 or HK05_RS0125870 or HK05_RS21745 or HK05_RS02015 or HK05_RS22220 or HK05_RS20275 or HK05_RS23895 or HK05_RS05210 or HK05_RS18985 or HK05_RS06990

2. anthranilate synthase, EC 4.1.3.27
   chorismate + L-glutamine → anthranilate + L-glutamate + proton + Pyruvate  (cytoplasm)
   Genes: 1001731.3.2430_1.peg or 1001731.3.85_2.peg

3. anthranilate phosphoribosyltransferase, EC 2.4.2.18
   anthranilate + 5-Phospho-alpha-D-ribose 1-diphosphate → Diphosphate + N-(5-Phospho-D-ribosyl)anthranilate  (cytoplasm)
   Genes: 1001731.3.1821_5.peg

4. phosphoribosylanthranilate isomerase, EC 5.3.1.24
   N-(5-Phospho-D-ribosyl)anthranilate ⇌ 1-(2-Carboxyphenylamino)-1-deoxy-D-ribulose 5-phosphate  (cytoplasm)
   Genes: 1001731.3.2438_7.peg

5. indole-3-glycerol-phosphate synthase, EC 4.1.1.48
   1-(2-Carboxyphenylamino)-1-deoxy-D-ribulose 5-phosphate + proton → C-(3-Indolyl)-glycerol 3-phosphate + Carbon dioxide + Water  (cytoplasm)
   Genes: 1001731.3.2428_9.peg

6. tryptophan synthase (indoleglycerol phosphate), EC 4.2.1.20
   C-(3-Indolyl)-glycerol 3-phosphate + L-serine → Glyceraldehyde 3-phosphate + Water + L-tryptophan  (cytoplasm)
   Genes: 1001731.3.2426_10.peg or 1001731.3.2427_11.peg

7. (1S,2R)-1-C-(indol-3-yl)glycerol 3-phosphate, EC 4.2.1.20
   C-(3-Indolyl)-glycerol 3-phosphate ⇌ Glyceraldehyde 3-phosphate + Indole  (cytoplasm)
   Genes: HK05_RS13885 and HK05_RS13880

8. tryptophan synthase (indole), EC 4.2.1.122, 4.2.1.20
   Indole + L-serine → Water + L-tryptophan  (cytoplasm)
   Genes: HK05_RS13885 and HK05_RS13880

9. anthranilate synthase 2, EC 4.1.3.27
   chorismate + Ammonium → anthranilate + Water + proton + Pyruvate  (cytoplasm)
   Genes: HK05_RS13865 and HK05_RS25205

Genes: HK05_RS22780, HK05_RS22850, HK05_RS23895, HK05_RS18985, HK05_RS06990, HK05_RS09005, HK05_RS22220, HK05_RS02015, HK05_RS20275, HK05_RS17390, HK05_RS21745, HK05_RS0125870, HK05_RS05210, 1001731.3.1821_5.peg, 1001731.3.2430_1.peg, 1001731.3.85_2.peg, HK05_RS13865, HK05_RS25205, 1001731.3.2428_9.peg, 1001731.3.2438_7.peg, 1001731.3.2426_10.peg, 1001731.3.2427_11.peg, HK05_RS13885, HK05_RS13880

Subsystem: Tryptophan metabolism